Cardiolipin Biosynthesis CL(14:0/i-19:0/20:0/i-24:0) (SMP0204127)

Organism: Homo sapiens
Category: Metabolic

Description
Cardiolipin (CL) is an important component of the inner mitochondrial membrane where it constitutes about 20% of the total lipid composition. It is essential for the optimal function of numerous enzymes that are involved in mitochondrial energy metabolism (Wikipedia). Cardiolipin biosynthesis occurs mainly in the mitochondria, but there also exists an alternative synthesis route for CDP-diacylglycerol that takes place in the endoplasmic reticulum. This second route may supplement this pathway. All membrane-localized enzymes are coloured dark green in the image. First, dihydroxyacetone phosphate (or glycerone phosphate) from glycolysis is used by the cytosolic enzyme glycerol-3-phosphate dehydrogenase [NAD(+)] to synthesize sn-glycerol 3-phosphate. Second, the mitochondrial outer membrane enzyme glycerol-3-phosphate acyltransferase esterifies an acyl-group to the sn-1 position of sn-glycerol 3-phosphate to form 1-acyl-sn-glycerol 3-phosphate (lysophosphatidic acid or LPA). Third, the enzyme 1-acyl-sn-glycerol-3-phosphate acyltransferase converts LPA into phosphatidic acid (PA or 1,2-diacyl-sn-glycerol 3-phosphate) by esterifying an acyl-group to the sn-2 position of the glycerol backbone. PA is then transferred to the inner mitochondrial membrane to continue cardiolipin synthesis. Fourth, magnesium-dependent phosphatidate cytidylyltransferase catalyzes the conversion of PA into CDP-diacylglycerol. Fifth, CDP-diacylglycerol--glycerol-3-phosphate 3-phosphatidyltransferase synthesizes phosphatidylglycerophosphate (PGP). Sixth, phosphatidylglycerophosphatase and protein-tyrosine phosphatase dephosphorylates PGP to form phosphatidylglycerol (PG). Last, cardiolipin synthase catalyzes the synthesis of cardiolipin by transferring a phosphatidyl group from a second CDP-diacylglycerol to PG. It requires a divalent metal cation cofactor.

References
PMID 16678169, PMID 21173190, PMID 22409430, PMID 18238778, PMID 24549054, PMID 7772607, PMID 14702039, PMID 17974005